KBase model GCF_000235605.1: Lysine degradation
Organism: Desulfosporosinus orientis DSM 765
6 reactions and 29 genes.
The model file names no subsystems; reactions are grouped by the subsystem or pathway that their identifiers have in BiGG, VMH, KEGG or MetaCyc, so a group may be only a fragment of its pathway.

1. L-lysine carboxy-lyase (cadaverine-forming), EC 4.1.1.18
   L-Lysine + H+ -> CO2 + Cadaverine  (cytosol)
   Genes: DESOR_RS00680

2. 6-Amino-2-oxohexanoate cyclation
   2-Oxo-6-aminocaproate -> H2O + H+ + delta1-Piperideine-2-carboxylate  (cytosol)

3. L-Lysine 2,3-aminomutase, EC 5.4.3.2
   L-Lysine <-> L-beta-Lysine  (cytosol)
   Genes: DESOR_RS02545 and DESOR_RS13655 and DESOR_RS22225

4. Butanoyl-CoA:(acceptor) 2,3-oxidoreductase, EC 1.3.1.44, 1.3.8.1
   NADH + H+ + Crotonyl-CoA -> NAD + Butyryl-CoA  (cytosol)
   Genes: DESOR_RS19715 and DESOR_RS06905 and DESOR_RS14455 and DESOR_RS14450 and DESOR_RS05925 and DESOR_RS05775 and DESOR_RS20195 and DESOR_RS14390 and DESOR_RS05865 and DESOR_RS14910 and DESOR_RS14265 and DESOR_RS04125 and DESOR_RS25780 and DESOR_RS14385 and DESOR_RS14685 and DESOR_RS18805 and DESOR_RS08605 and DESOR_RS05965 and DESOR_RS20200 and DESOR_RS07350 and DESOR_RS19025 and DESOR_RS19000

5. Butanoyl-CoA:acetoacetate CoA-transferase, EC 2.8.3.9
   Butyryl-CoA + Acetoacetate <-> Butyrate + Acetoacetyl-CoA  (cytosol)
   Genes: DESOR_RS11405 or DESOR_RS11410

6. 5-Aminopentanamide amidohydrolase, EC 3.5.1.30
   H2O + 5-Aminopentanamide -> NH3 + 5-Aminopentanoate  (cytosol)
   Genes: DESOR_RS15935

Genes: DESOR_RS00680, DESOR_RS02545, DESOR_RS13655, DESOR_RS22225, DESOR_RS11405, DESOR_RS11410, DESOR_RS19715, DESOR_RS06905, DESOR_RS14455, DESOR_RS14450, DESOR_RS05925, DESOR_RS05775, DESOR_RS20195, DESOR_RS14390, DESOR_RS05865, DESOR_RS14910, DESOR_RS14265, DESOR_RS04125, DESOR_RS25780, DESOR_RS14385, DESOR_RS14685, DESOR_RS18805, DESOR_RS08605, DESOR_RS05965, DESOR_RS20200, DESOR_RS07350, DESOR_RS19025, DESOR_RS19000, DESOR_RS15935